Limosilactobacillus_vaginalis_MAG_01_testmultiplegenomes (TheMEMOLab/SalmonMicrobialGenomeAtlas_SMGA): Methionine and cysteine metabolism
Organism: Limosilactobacillus vaginalis
16 reactions and 12 genes.

reaction | equation | compartment | EC | gene rule | PMID
Methyltransferase | 5 Methyltetrahydropteroyltri L glutamate + S-Adenosyl-L-homocysteine + H+ <-> S-Adenosyl-L-methionine + Tetrahydropteroyltri L glutamate | cytosol | - | Limosilactobacillus_vaginalis_MAG_01__testmultiplegenomes.RAST.CDS.85 or Limosilactobacillus_vaginalis_MAG_01__testmultiplegenomes.RAST.CDS.84 | -
O-Acetyl-L-homoserine acetate-lyase | O-Acetyl-L-homoserine + Reduced thioredoxin + thiosulfate(2-) <-> Acetate + H+ + L-homocysteine + Sulfite + Oxidized thioredoxin | cytosol | - | Limosilactobacillus_vaginalis_MAG_01__testmultiplegenomes.RAST.CDS.156 or Limosilactobacillus_vaginalis_MAG_01__testmultiplegenomes.RAST.CDS.411 | -
5 methyltetrahydropteroyltriglutamate homocysteine S methyltransferase | 5 Methyltetrahydropteroyltri L glutamate + L-homocysteine -> L-methionine + Tetrahydropteroyltri L glutamate | cytosol | - | Limosilactobacillus_vaginalis_MAG_01__testmultiplegenomes.RAST.CDS.84 or Limosilactobacillus_vaginalis_MAG_01__testmultiplegenomes.RAST.CDS.85 | -
L-methionine-S-oxide reductase, reversible | L-Methionine Sulfoxide + Reduced thioredoxin <-> H2O + L-methionine + Oxidized thioredoxin | cytosol | - | Limosilactobacillus_vaginalis_MAG_01__testmultiplegenomes.RAST.CDS.897 or Limosilactobacillus_vaginalis_MAG_01__testmultiplegenomes.RAST.CDS.973 | -
homoserine O-succinyltransferase | L-homoserine + Succinyl-CoA -> CoA + O-Succinyl-L-homoserine | cytosol | 2.3.1.46 | Limosilactobacillus_vaginalis_MAG_01__testmultiplegenomes.RAST.CDS.412 | -
O-succinylhomoserine lyase reversible | L-cysteine + O-Succinyl-L-homoserine <-> L-cystathionine + H+ + Succinate | cytosol | - | Limosilactobacillus_vaginalis_MAG_01__testmultiplegenomes.RAST.CDS.156 | -
Cystathionine G-Lyase | L-cystathionine + H2O -> 2-Oxobutanoate + L-cysteine + Ammonium | cytosol | 4.4.1.1 | Limosilactobacillus_vaginalis_MAG_01__testmultiplegenomes.RAST.CDS.705 | -
Cysteine Desulfhydrase | L-cysteine + H2O -> Hydrogen sulfide + Ammonium + Pyruvate | cytosol | 4.4.1.1, 4.4.1.28, 4.4.1.8 | Limosilactobacillus_vaginalis_MAG_01__testmultiplegenomes.RAST.CDS.705 | -
O-acetylhomoserine (thiol)-lyase | O-Acetyl-L-homoserine + Hydrogen sulfide -> Acetate + H+ + L-homocysteine | cytosol | 2.5.1.49 | Limosilactobacillus_vaginalis_MAG_01__testmultiplegenomes.RAST.CDS.156 or Limosilactobacillus_vaginalis_MAG_01__testmultiplegenomes.RAST.CDS.411 | -
O-succinylhomoserine lyase (H2S), irreversible | Hydrogen sulfide + O-Succinyl-L-homoserine -> H+ + L-homocysteine + Succinate | cytosol | 2.5.1.-, 2.5.1.48 | Limosilactobacillus_vaginalis_MAG_01__testmultiplegenomes.RAST.CDS.156 or Limosilactobacillus_vaginalis_MAG_01__testmultiplegenomes.RAST.CDS.411 | -
Cysteine Transaminase | 2-Oxoglutarate + L-cysteine <-> L-glutamate + 3-mercaptopyruvate | cytosol | 2.6.1.1, 2.6.1.3 | Limosilactobacillus_vaginalis_MAG_01__testmultiplegenomes.RAST.CDS.283 or Limosilactobacillus_vaginalis_MAG_01__testmultiplegenomes.RAST.CDS.79 | -
O-Acetyl-L-homoserine succinate-lyase (adding cysteine) | O-Acetyl-L-homoserine + L-cysteine -> Acetate + L-cystathionine + H+ | cytosol | 2.5.1.48 | Limosilactobacillus_vaginalis_MAG_01__testmultiplegenomes.RAST.CDS.156 | -
cystathionine b-lyase | L-cystathionine + H2O -> L-homocysteine + Ammonium + Pyruvate | cytosol | 4.4.1.8 | Limosilactobacillus_vaginalis_MAG_01__testmultiplegenomes.RAST.CDS.155 | -
O-succinylhomoserine lyase (elimination) | H2O + O-Succinyl-L-homoserine -> 2-Oxobutanoate + H+ + Ammonium + Succinate | cytosol | - | Limosilactobacillus_vaginalis_MAG_01__testmultiplegenomes.RAST.CDS.156 | -
L-methionine-R-sulfoxide reductase | L-methionine-R-sulfoxide + Reduced thioredoxin -> H2O + L-methionine + Oxidized thioredoxin | cytosol | 1.8.4.14 | Limosilactobacillus_vaginalis_MAG_01__testmultiplegenomes.RAST.CDS.973 | -
RE3009C | Phosphoadenosine phosphosulfate + Reduced thioredoxin -> 2 H+ + adenosine 3,5-bismonophosphate(4-) + Sulfite + Oxidized thioredoxin | cytosol | - | Limosilactobacillus_vaginalis_MAG_01__testmultiplegenomes.RAST.CDS.96 | -

Genes: Limosilactobacillus_vaginalis_MAG_01__testmultiplegenomes.RAST.CDS.85, Limosilactobacillus_vaginalis_MAG_01__testmultiplegenomes.RAST.CDS.84, Limosilactobacillus_vaginalis_MAG_01__testmultiplegenomes.RAST.CDS.156, Limosilactobacillus_vaginalis_MAG_01__testmultiplegenomes.RAST.CDS.411, Limosilactobacillus_vaginalis_MAG_01__testmultiplegenomes.RAST.CDS.705, Limosilactobacillus_vaginalis_MAG_01__testmultiplegenomes.RAST.CDS.283, Limosilactobacillus_vaginalis_MAG_01__testmultiplegenomes.RAST.CDS.79, Limosilactobacillus_vaginalis_MAG_01__testmultiplegenomes.RAST.CDS.155, Limosilactobacillus_vaginalis_MAG_01__testmultiplegenomes.RAST.CDS.412, Limosilactobacillus_vaginalis_MAG_01__testmultiplegenomes.RAST.CDS.897, Limosilactobacillus_vaginalis_MAG_01__testmultiplegenomes.RAST.CDS.973, Limosilactobacillus_vaginalis_MAG_01__testmultiplegenomes.RAST.CDS.96